SRR9205717.asm1 (Gibbons-Lab/2021_microbiome_course_data): Alternate Carbon Metabolism
Organism: an organism or community that the file does not name
132 reactions and 124 genes.
The model file names no subsystems; reactions are grouped by the subsystem or pathway that their identifiers have in BiGG, VMH, KEGG or MetaCyc, so a group may be only a fragment of its pathway.

- (S)-Propane-1,2-diol [extracellular space] <-> (S)-Propane-1,2-diol [cytosol]. S-Propane-1,2-diol facilitated transport, encoded by k141_104_58.
- H+ + L-Lactaldehyde + NADH <-> (S)-Propane-1,2-diol + NAD+ in the cytosol. Lacaldehyde reductase (S-propane-1,2-diol forming) (EC 1.1.1.77), encoded by k141_65_419.
- 3-Hydroxypropanal + H+ + NADPH <-> 1,3-Propanediol + NADP+ in the cytosol. 1,3-propanediol dehydrogenase, encoded by k141_98_90.
- 2-Dehydro-D-gluconate + H+ + NADH -> D-Gluconate + NAD+ in the cytosol. 2-dehydro-D-gluconate reductase (NADH), encoded by k141_127_334.
- D-Gluconate + NAD+ <-> 5-Dehydro-D-gluconate + H+ + NADH in the cytosol. 5-keto-D-gluconate 5-reductase, encoded by k141_119_132.
- 5-Dehydro-D-gluconate + H+ + NADPH -> D-Gluconate + NADP+ in the cytosol. 5-dehydro-D-gluconate reductase (EC 1.1.1.69), encoded by k141_119_132.
- ATP + D-Gluconate -> 6-Phospho-D-gluconate + ADP + H+ in the cytosol. Gluconokinase (EC 2.7.1.12), encoded by k141_64_9.
- 5-Dehydro-D-gluconate + H+ + NADH <-> L-Idonate + NAD+ in the cytosol. L-idonate 5-dehydrogenase (EC 1.1.1.264, 1.1.1.366), no gene assigned.
- 2-Dehydro-D-gluconate + H+ + NADPH -> D-Gluconate + NADP+ in the cytosol. 2-dehydro-D-gluconate reductase (NADPH) (EC 1.1.1.215), encoded by k141_127_334.
- 1,4-alpha-D-glucan -> Maltohexaose in the cytosol. Alpha-amylase, encoded by k141_104_44.
- Maltose + Maltohexaose -> D-Glucose + Maltoheptaose in the cytosol. Amylomaltase (maltohexaose) (EC 2.4.1.25), encoded by k141_101_178.
- D-Glucose <-> D-Fructose in the cytosol. Xylose isomerase (EC 5.3.1.5), encoded by k141_113_144.
- ATP + D-Fructose -> ADP + D-Fructose 6-phosphate + H+ in the cytosol. Hexokinase (D-fructose:ATP) (EC 2.7.1.1, 2.7.1.4), encoded by k141_101_295 or k141_69_28 or k141_83_8 or k141_8_362 or k141_92_116.
- D-Fructose 6-phosphate + H2O -> D-Fructose + Phosphate in the cytosol. D-fructose 6-phosphate phosphatase, encoded by k141_104_36 or k141_65_2.
- D-Mannose 6-phosphate <-> D-Fructose 6-phosphate in the cytosol. Mannose-6-phosphate isomerase (EC 5.3.1.8), encoded by k141_130_94 or k141_23_27 or k141_98_154.
- H2O + Maltoheptaose -> D-Glucose + Maltohexaose in the cytosol. Maltodextrin glucosidase (maltoheptaose) (EC 3.2.1.20), encoded by k141_104_44 or k141_8_97.
- H2O + Maltohexaose -> D-Glucose + Maltopentaose in the cytosol. Maltodextrin glucosidase (maltohexaose) (EC 3.2.1.20), encoded by k141_104_44 or k141_8_97.
- Maltose + Maltopentaose -> D-Glucose + Maltohexaose in the cytosol. Amylomaltase (maltopentaose) (EC 2.4.1.25), encoded by k141_101_178.
- Maltohexaose + Phosphate <-> D-Glucose 1-phosphate + Maltopentaose in the cytosol. Maltodextrin phosphorylase (maltohexaose) (EC 2.4.1.1), encoded by k141_98_9.
- Maltopentaose + Phosphate <-> D-Glucose 1-phosphate + Maltotetraose in the cytosol. Maltodextrin phosphorylase (maltopentaose) (EC 2.4.1.1), encoded by k141_98_9.
- Maltoheptaose + Phosphate <-> D-Glucose 1-phosphate + Maltohexaose in the cytosol. Maltodextrin phosphorylase (maltoheptaose) (EC 2.4.1.1), encoded by k141_98_9.
- D-Glucose 1-phosphate <-> D-Glucose 6-phosphate in the cytosol. Phosphoglucomutase (EC 5.4.2.2, 5.4.2.5, 5.4.2.8), encoded by k141_101_279 or k141_35_28 or k141_65_80 or k141_76_49 or k141_95_154.
- D-Glucose 6-phosphate + UDPglucose -> H+ + Alpha,alpha'-Trehalose 6-phosphate + UDP in the cytosol. Alpha,alpha-trehalose-phosphate synthase (UDP-forming) (EC 2.4.1.15), encoded by k141_72_18.
- H2O + Alpha,alpha'-Trehalose 6-phosphate -> D-Glucose 6-phosphate + D-Glucose in the cytosol. Trehalose-6-phosphate hydrolase (EC 3.2.1.122, 3.2.1.93), encoded by k141_130_70 or k141_65_348.
- H2O + Alpha,alpha'-Trehalose 6-phosphate -> Phosphate + Trehalose in the cytosol. Trehalose-phosphatase (EC 3.1.3.12), encoded by k141_65_313 or k141_72_18.
- Trehalose <-> Maltose in the cytosol. Maltose trehalose isomerase (EC 5.4.99.16), encoded by k141_130_70.
- Maltose + Maltotriose -> D-Glucose + Maltotetraose in the cytosol. Amylomaltase (maltotriose) (EC 2.4.1.25), encoded by k141_101_178.
- Maltose + Maltotetraose -> D-Glucose + Maltopentaose in the cytosol. Amylomaltase (maltotetraose) (EC 2.4.1.25), encoded by k141_101_178.
- H2O + Maltopentaose -> D-Glucose + Maltotetraose in the cytosol. Maltodextrin glucosidase (maltopentaose) (EC 3.2.1.20, 3.2.1.74), encoded by k141_104_44 or k141_8_97.
- H2O + Maltotetraose -> D-Glucose + Maltotriose in the cytosol. Maltodextrin glucosidase (maltotetraose), encoded by k141_104_43 or k141_104_44 or k141_8_97.
- H2O + Maltotriose -> D-Glucose + Maltose in the cytosol. Maltodextrin glucosidase (maltotriose) (EC 3.2.1.20), encoded by k141_104_43 or k141_104_44 or k141_8_97 or k141_95_251.
- N-acetylmuramate 6-phosphate + H2O -> N-Acetyl-D-glucosamine 6-phosphate + D-Lactate in the cytosol. N-acetylmuramate 6-phosphate hydrolase (EC 4.2.1.126), encoded by k141_65_267.
- N-Acetyl-D-glucosamine 6-phosphate + H2O -> Acetate + D-Glucosamine 6-phosphate in the cytosol. N-acetylglucosamine-6-phosphate deacetylase (EC 3.5.1.25), encoded by k141_65_220 or k141_98_274 or k141_98_275.
- D-Glucosamine 6-phosphate + H2O -> D-Fructose 6-phosphate + Ammonium in the cytosol. Glucosamine-6-phosphate deaminase (EC 3.5.99.6), encoded by k141_95_308.
- N-Acetyl-D-mannosamine 6-phosphate <-> N-Acetyl-D-glucosamine 6-phosphate in the cytosol. N-acetylmannosamine 6-phosphate epimerase (EC 5.1.3.9), no gene assigned.
- N-Acetylneuraminate -> N-Acetyl-D-mannosamine + Pyruvate in the cytosol. N-Acetylneuraminate lyase (EC 4.1.3.3), encoded by k141_61_140.
- N-Acetyl-D-mannosamine + ATP -> N-Acetyl-D-mannosamine 6-phosphate + ADP + H+ in the cytosol. N-acetyl-D-mannosamine kinase (EC 2.7.1.60), encoded by k141_69_28 or k141_8_36.
- 2-Dehydro-3-deoxy-D-galactonate 6-phosphate <-> Glyceraldehyde 3-phosphate + Pyruvate in the cytosol. 2-dehydro-3-deoxy-6-phosphogalactonate aldolase (EC 4.1.2.21, 4.1.2.55), no gene assigned.
- D-Tagatose 1,6-biphosphate <-> Dihydroxyacetone phosphate + Glyceraldehyde 3-phosphate in the cytosol. Tagatose-bisphosphate aldolase (EC 4.1.2.40), encoded by k141_130_37.
- Dihydroxyacetone phosphate + H2O -> Dihydroxyacetone + Phosphate in the cytosol. Alkaline phosphatase (EC 3.1.3.1, 3.1.3.2), encoded by k141_31_20 or k141_65_350.
- Dihydroxyacetone + Phosphoenolpyruvate -> Dihydroxyacetone phosphate + Pyruvate in the cytosol. Dihydroxyacetone phosphotransferase (EC 2.7.1.121), encoded by k141_98_255.
- L-Fuculose 1-phosphate <-> Dihydroxyacetone phosphate + L-Lactaldehyde in the cytosol. L-fuculose 1-phosphate aldolase (EC 4.1.2.17), encoded by k141_23_17.
- Glycerol 3-phosphate + NADP+ <-> Dihydroxyacetone phosphate + H+ + NADPH in the cytosol. Glycerol-3-phosphate dehydrogenase (NADP) (EC 1.1.1.94), encoded by k141_101_283.
- L-Rhamnulose 1-phosphate <-> Dihydroxyacetone phosphate + L-Lactaldehyde in the cytosol. Rhamnulose-1-phosphate aldolase (EC 4.1.2.19), encoded by k141_65_415 or k141_65_418.
- Methylisocitrate <-> Pyruvate + Succinate in the cytosol. Methylisocitrate lyase (EC 4.1.3.30), no gene assigned.
- 3-Methylbutanoic acid + Succinyl-CoA <-> Isovaleryl-CoA + Succinate in the cytosol. 3-oxoacid CoA-transferase (Succinyl-CoA: 3-methylbutanoate), encoded by k141_119_93.
- FAD + Isovaleryl-CoA <-> 3-Methylbut-2-enoyl-CoA + FADH2 in the cytosol. 3-Methylbutanoyl-CoA:(acceptor) 2,3-oxidoreductase (EC 1.3.8.4, 1.3.8.7, 1.3.99.10), no gene assigned.
- Propanoyl-CoA + Succinate -> Propionate (n-C3:0) + Succinyl-CoA in the cytosol. Propanoyl-CoA: succinate CoA-transferase (EC 2.8.3.1), encoded by k141_119_93.
- ATP + CoA + Propionate (n-C3:0) -> ADP + Phosphate + Propanoyl-CoA in the cytosol. Acetate-CoA ligase (ADP-forming) (EC 6.2.1.13), encoded by k141_65_407.
- H2O + Oxaloacetate + Propanoyl-CoA -> 2-Methylcitrate + CoA + H+ in the cytosol. 2-methylcitrate synthase (EC 2.3.3.5), encoded by k141_40_135.
- 2-Methylcitrate -> Cis-2-Methylaconitate + H2O in the cytosol. 2-methylcitrate dehydratase (EC 4.2.1.79), no gene assigned.
- Cis-2-Methylaconitate + H2O <-> Methylisocitrate in the cytosol. 2-methylisocitrate dehydratase (EC 4.2.1.99), encoded by k141_40_137.
- Phosphate + Propanoyl-CoA -> CoA + Propanoyl phosphate in the cytosol. Phosphate acetyltransferase (EC 2.3.1.222, 2.3.1.8), encoded by k141_40_52 or k141_65_312.
- ADP + Propanoyl phosphate <-> ATP + Propionate (n-C3:0) in the cytosol. Propionate kinase (EC 2.7.2.15), encoded by k141_65_313.
- Succinyl-CoA -> (S)-Methylmalonyl-CoA in the cytosol. Methylmalonyl-CoA mutase, encoded by k141_40_166.
- H+ + (S)-Methylmalonyl-CoA -> CO2 + Propanoyl-CoA in the cytosol. Methylmalonyl-CoA decarboxylase (EC 4.1.1.41, 4.1.1.9), encoded by k141_130_42.
- (R)-Methylmalonyl-CoA <-> (S)-Methylmalonyl-CoA in the cytosol. Methylmalonyl-CoA epimerase (EC 5.1.99.1), encoded by k141_130_43.
- Succinyl-CoA -> (R)-Methylmalonyl-CoA in the cytosol. Methylmalonyl-CoA mutase (EC 5.4.99.2), encoded by k141_40_166 or (k141_40_166 and k141_40_167).
- D-Glyceraldehyde + H+ + NADH <-> Glycerol + NAD+ in the cytosol. Alcohol dehydrogenase (glycerol) (EC 1.1.1.21, 1.1.1.72), encoded by k141_109_18 or k141_13_90 or k141_65_237 or k141_65_419.
- ATP + Glycerol -> ADP + Glycerol 3-phosphate + H+ in the cytosol. Glycerol kinase (EC 2.7.1.30), encoded by k141_64_9 or k141_98_20.
- Glycerol 3-phosphate + H2O -> Glycerol + Phosphate in the cytosol. Glycerol-3-phosphatase (EC 3.1.3.2, 3.1.3.21), encoded by k141_104_36.
- Butanol + NAD+ <-> Butanal + H+ + NADH in the cytosol. Alcohol dehydrogenase (butanol) (EC 1.1.1.-), encoded by k141_65_419.
- Butanal + H2O + NAD+ -> Butyrate (n-C4:0) + 2 H+ + NADH in the cytosol. Aldehyde dehydrogenase (butanal, NAD), no gene assigned.
- H2O + NADP+ + Propanal -> 2 H+ + NADPH + Propionate (n-C3:0) in the cytosol. Aldehyde dehydrogenase (propanal, NADP), encoded by k141_98_90.
- D-Altronate -> 2-Dehydro-3-deoxy-D-gluconate + H2O in the cytosol. Altronate hydrolase (EC 4.2.1.7), encoded by k141_98_39.
- 2-Dehydro-3-deoxy-D-gluconate + ATP -> 2-Dehydro-3-deoxy-D-gluconate 6-phosphate + ADP + H+ in the cytosol. 2-dehydro-3-deoxygluconokinase (EC 2.7.1.178, 2.7.1.45), encoded by k141_98_41.
- D Arabinose <-> D-Ribulose in the cytosol. L-fucose isomerase (EC 5.3.1.3), encoded by k141_98_22.
- L-Arabinose <-> L-Ribulose in the cytosol. L-arabinose isomerase (EC 5.3.1.4, 5.3.1.5), encoded by k141_23_16.
- ATP + L-Ribulose -> ADP + H+ + L-Ribulose 5-phosphate in the cytosol. L-ribulokinase (L-ribulose) (EC 2.7.1.16), encoded by k141_113_145 or k141_23_15.
- L-Ribulose 5-phosphate <-> D-Xylulose 5-phosphate in the cytosol. L-ribulose-phosphate 4-epimerase (EC 5.1.3.4), encoded by k141_23_17 or k141_95_150.
- Cyclic diguanosine monophosphate + H2O -> 5-Phosphoguanylyl(3->5)guanosine + H+ in the cytosol. 3,5-cyclic-nucleotide phosphodiesterase, encoded by k141_127_129 or k141_130_92 or k141_61_17 or k141_72_11 or k141_8_27.
- 2,4-Dihydroxyhept-2-enedioate -> Pyruvate + Succinic semialdehyde in the cytosol. 2,4-dihydroxyhept-2-ene-1,7-dioic acid aldolase (EC 4.1.2.52), no gene assigned.
- 2,5-diketo-D-gluconate + H+ + NADPH -> 2-Dehydro-L-gulonate + NADP+ in the cytosol. 2,5-diketo-D-gluconate reductase, encoded by k141_100_57 or k141_61_60.
- 2-Dehydro-L-gulonate + H+ + NADH -> D-Gluconate + NAD+ in the cytosol. 2-Dehydro-L-gulonate reductase to gluconate (NADH), encoded by k141_127_334.
- 2-Dehydro-L-gulonate + H+ + NADPH -> D-Gluconate + NADP+ in the cytosol. 2-Dehydro-L-gulonate reductase to gluconate (NADPH), encoded by k141_127_334.
- 2-Dehydro-L-gulonate + H+ + NADH -> L-Idonate + NAD+ in the cytosol. 2-dehydro-L-gulonate reductase (NADH), encoded by k141_127_334.
- 2-Dehydro-L-gulonate + H+ + NADPH -> L-Idonate + NADP+ in the cytosol. 2-dehydro-L-gulonate reductase (NADPH), encoded by k141_127_334.
- 2,5-diketo-D-gluconate + H+ + NADH -> 5-Dehydro-D-gluconate + NAD+ in the cytosol. 2,5-diketo-D-gluconate reductase (NADH), encoded by k141_127_334.
- 2,5-diketo-D-gluconate + H+ + NADPH -> 5-Dehydro-D-gluconate + NADP+ in the cytosol. 2,5-diketo-D-gluconate reductase (NADPH) (EC 1.1.1.215), encoded by k141_127_334.
- ATP + Deoxyribose -> 2-Deoxy-D-ribose 5-phosphate + ADP + H+ in the cytosol. Deoxyribokinase (EC 2.7.1.15), encoded by k141_8_362.
- 2-Deoxy-D-ribose 5-phosphate -> Acetaldehyde + Glyceraldehyde 3-phosphate in the cytosol. Deoxyribose-phosphate aldolase (EC 4.1.2.4), encoded by k141_119_180 or k141_64_7.
- Acetaldehyde + H2O + NADP+ -> Acetate + 2 H+ + NADPH in the cytosol. Aldehyde dehydrogenase (acetaldehyde, NADP) (EC 1.2.1.-, 1.2.1.4, 1.2.1.5), encoded by k141_23_69 or k141_61_89 or k141_98_90.
- D-tartrate -> H2O + Oxaloacetate in the cytosol. D(-)-tartrate dehydratase (EC 4.2.1.81), encoded by k141_101_82.
- D-Fructose 1-phosphate + H2O -> D-Fructose + Phosphate in the cytosol. D-fructose 1-phosphate phosphatase, encoded by k141_104_36 or k141_65_2.
- L-Fucose <-> L-fuculose in the cytosol. L-fucose isomerase (EC 5.3.1.3), encoded by k141_98_22.
- ATP + L-fuculose -> ADP + L-Fuculose 1-phosphate + H+ in the cytosol. L-fuculokinase (EC 2.7.1.51), no gene assigned.
- H2O + Sucrose 6-phosphate -> D-Fructose + D-Glucose 6-phosphate in the cytosol. Beta-fructofuranosidase (EC 3.2.1.26), encoded by k141_83_5.
- D-Galactarate -> 5-Dehydro-4-deoxy-D-glucarate + H2O in the cytosol. Galactarate dehydratase (EC 4.2.1.42), encoded by k141_104_40 or k141_98_39.
- 5-Dehydro-4-deoxy-D-glucarate -> 2-Hydroxy-3-oxopropanoate + Pyruvate in the cytosol. 5-dehydro-4-deoxyglucarate aldolase (EC 4.1.2.20), no gene assigned.
- Hydroxypyruvate <-> 2-Hydroxy-3-oxopropanoate in the cytosol. Hydroxypyruvate isomerase (EC 5.3.1.22), no gene assigned.
- D-Galactonate -> 2-Dehydro-3-deoxy-D-galactonate + H2O in the cytosol. Galactonate dehydratase (EC 4.2.1.140, 4.2.1.6), no gene assigned.
- 2-Dehydro-3-deoxy-D-galactonate + ATP -> 2-Dehydro-3-deoxy-D-galactonate 6-phosphate + ADP + H+ in the cytosol. 2-dehydro-3-deoxygalactonokinase (EC 2.7.1.178, 2.7.1.58), no gene assigned.
- Beta D-Galactose -> D-Galactose in the periplasm. Aldose-1-epimerase (EC 5.1.3.3), encoded by k141_65_167.
- H2O + Melibiose -> D-Galactose + D-Glucose in the cytosol. A-galactosidase (melibiose) (EC 3.2.1.22), encoded by k141_100_72 or k141_119_40 or k141_65_73 or k141_8_97.
- ATP + D-Galactose <-> ADP + Alpha-D-Galactose 1-phosphate + H+ in the cytosol. Galactokinase (EC 2.7.1.6), encoded by k141_23_24.
- Galactitol 1-phosphate + NAD+ <-> H+ + NADH + D-Tagatose 6-phosphate in the cytosol. Galactitol-1-phosphate dehydrogenase (EC 1.1.1.251), encoded by k141_65_237.
- ATP + D-Tagatose 6-phosphate -> ADP + H+ + D-Tagatose 1,6-biphosphate in the cytosol. Phosphofructokinase (EC 2.7.1.11, 2.7.1.144, 2.7.1.56), encoded by k141_101_54 or k141_40_128 or k141_65_8.
- D-Galacturonate <-> D-Tagaturonate in the cytosol. Glucuronate isomerase (D-galacturonate) (EC 5.3.1.12), encoded by k141_113_124.
- D-Altronate + NAD+ <-> H+ + NADH + D-Tagaturonate in the cytosol. Tagaturonate reductase (EC 1.1.1.58), encoded by k141_113_122.
- H+ + Hydroxypyruvate + NADH -> (R)-Glycerate + NAD+ in the cytosol. Hydroxypyruvate reductase (NADH) (EC 1.1.1.26, 1.1.1.29, 1.1.1.81), encoded by k141_127_334 or k141_35_3 or k141_65_13 or k141_95_82.
- H+ + Hydroxypyruvate + NADPH -> (R)-Glycerate + NADP+ in the cytosol. Hydroxypyruvate reductase (NADPH) (EC 1.1.1.79, 1.1.1.81), encoded by k141_127_334 or k141_65_13.
- H2O + Lactose -> D-Galactose + D-Glucose in the cytosol. B-galactosidase (EC 3.2.1.108, 3.2.1.23), encoded by k141_108_28 or k141_127_36 or k141_130_106 or k141_50_8 or k141_65_193 or k141_8_399.
- H2O + Lactose -> D-Galactose + D-Glucose in the periplasm. B-galactosidase (EC 3.2.1.108, 3.2.1.23), encoded by k141_65_206 or k141_8_132 or k141_8_399.
- L-Lyxose -> L-Xylulose in the cytosol. Lyxose isomerase (EC 5.3.1.-), encoded by k141_65_416.
- ATP + L-Xylulose -> ADP + H+ + L-Xylulose 5-phosphate in the cytosol. L-xylulokinase (EC 2.7.1.53), no gene assigned.
- L-Xylulose 5-phosphate -> L-Ribulose 5-phosphate in the cytosol. L-xylulose 5-phosphate 3-epimerase (EC 5.-.-.-, 5.1.3.22), no gene assigned.
- D-Malate + NAD+ -> CO2 + NADH + Pyruvate in the cytosol. Malate decarboxylating oxidoreductase (decarboxylating) (EC 1.1.1.83), encoded by k141_99_6.
- D-Mannonate + NAD+ <-> D-Fructuronate + H+ + NADH in the cytosol. Mannonate oxidoreductase (EC 1.1.1.57), encoded by k141_13_16.
- D-Glucuronate <-> D-Fructuronate in the cytosol. Glucuronate isomerase (D-glucuronate) (EC 5.3.1.12), encoded by k141_113_124.
- H2O + 1-O-methyl-Beta-D-glucuronate -> D-Glucuronate + Methanol in the cytosol. 1-O-Methyl-Beta-D-glucuronidase, encoded by k141_8_317.
- Methanol + NAD+ <-> Formaldehyde + H+ + NADH in the cytosol. Alcohol dehydrogenase (methanol) (EC 1.1.1.244), encoded by k141_40_56 or k141_65_419.
- D-Mannonate -> 2-Dehydro-3-deoxy-D-gluconate + H2O in the cytosol. D-mannonate hydrolyase (EC 4.2.1.8), encoded by k141_100_19 or k141_100_53 or k141_61_88.
- 2-Oxobutanoate + CoA -> Formate + Propanoyl-CoA in the cytosol. 2-Oxobutanoate formate lyase (EC 2.3.1.54), encoded by k141_104_82 or k141_127_126 or (k141_104_81 and k141_104_82).
- 2-Phosphoglycolate + H2O -> Glycolate + Phosphate in the cytosol. Phosphoglycolate phosphatase (EC 3.1.3.18), encoded by k141_37_11 or k141_76_49 or k141_98_297.
- D-Mannose 1-phosphate <-> D-Mannose 6-phosphate in the cytosol. Phosphomannomutase (EC 5.4.2.8), encoded by k141_35_28 or k141_95_154.
- H2O + D-Mannose 6-phosphate -> D-Mannose + Phosphate in the cytosol. Mannose 6-phosphate phosphatase, encoded by k141_104_36 or k141_65_2.
- ATP + D-Mannose -> ADP + H+ + D-Mannose 6-phosphate in the cytosol. Hexokinase (D-mannose:ATP) (EC 2.7.1.1, 2.7.1.7), encoded by k141_69_28 or k141_92_116.
- H+ + D-Lactaldehyde + NADPH -> (R)-Propane-1,2-diol + NADP+ in the cytosol. Propane-1,2-diol:NADP+ 1-oxidoreductase (EC 1.1.1), encoded by k141_100_57.
- Alpha-D-Ribose 1-phosphate <-> Alpha-D-Ribose 5-phosphate in the cytosol. Phosphopentomutase (EC 5.4.2.2, 5.4.2.7), encoded by k141_35_28 or k141_95_154.
- H2O + Alpha-D-Ribose 5-phosphate -> Phosphate + D-Ribose in the cytosol. Ribose 5-phosphate phosphatase, encoded by k141_104_36 or k141_65_2.
- ATP + D-Ribose -> ADP + H+ + Alpha-D-Ribose 5-phosphate in the cytosol. Ribokinase (EC 2.7.1.15), encoded by k141_8_362.
- L-Rhamnose <-> L-Rhamnulose in the cytosol. L-rhamnose isomerase (EC 5.3.1.14), encoded by k141_65_416.
- ATP + L-Rhamnulose -> ADP + H+ + L-Rhamnulose 1-phosphate in the cytosol. Rhamnulokinase (EC 2.7.1.5), encoded by k141_65_415.
- H2O + Sucrose -> D-Fructose + D-Glucose in the cytosol. Sucrose hydrolyzing enzyme (EC 2.4.1.10, 2.4.1.4, 2.4.1.9, 3.2.1.10, 3.2.1.20, 3.2.1.26, 3.2.1.48), encoded by k141_104_44 or k141_83_5.
- UDPglucose <-> UDPgalactose in the cytosol. UDPglucose 4-epimerase (EC 5.1.3.2), encoded by k141_127_130 or k141_98_133 or k141_98_188 or k141_98_213 or k141_98_230.
- H2O + UDP-D-glucuronate -> D-Glucuronate 1-phosphate + 2 H+ + UMP in the periplasm. UDP-D-glucuronate pyrophosphohydrolase (periplasm), encoded by k141_8_33.
- D-Glucuronate 1-phosphate + H2O -> D-Glucuronate + Phosphate in the periplasm. Glucuronate 1-phosphate phosphatase (periplasm), no gene assigned.
- FAD + Pentanoyl-CoA <-> FADH2 + Pent-2-enoyl-CoA in the cytosol. Acyl-CoA dehydrogenase (pentanoyl-CoA), encoded by k141_12_24.
- D-Xylose <-> D-Xylulose in the cytosol. Xylose isomerase (EC 5.3.1.5), encoded by k141_113_144.
- ATP + D-Xylulose -> ADP + H+ + D-Xylulose 5-phosphate in the cytosol. Xylulokinase (EC 2.7.1.17), encoded by k141_113_145 or k141_23_15 or k141_64_9.
- ATP + CoA + Phenylacetic acid -> AMP + Phenylacetyl-CoA + Diphosphate in the cytosol. Phenylacetate-CoA ligase (EC 6.2.1.30), encoded by k141_98_167.
- H2O + Phenylacetyl-CoA -> CoA + H+ + Phenylacetic acid in the cytosol. Phenylacetyl-CoA thioesterase, no gene assigned.

Genes: k141_104_58, k141_98_90, k141_127_334, k141_119_132, k141_104_44, k141_65_407, k141_65_267, k141_61_140, k141_65_220, k141_98_274, k141_98_275, k141_40_56, k141_65_419, k141_109_18, k141_13_90, k141_65_237, k141_23_69, k141_61_89, k141_31_20, k141_65_350, k141_98_39, k141_101_178, k141_69_28, k141_8_36, k141_98_22, k141_23_16, k141_127_129, k141_130_92, k141_61_17, k141_72_11, k141_8_27, k141_98_41, k141_98_255, k141_100_57, k141_61_60, k141_8_362, k141_119_180, k141_64_7, k141_101_82, k141_104_36, k141_65_2, k141_23_17, k141_83_5, k141_101_283, k141_95_308, k141_104_40, k141_23_24, k141_65_167, k141_100_72, k141_119_40, k141_65_73, k141_8_97, k141_64_9, k141_98_20, k141_113_124, k141_92_116, k141_101_295, k141_83_8, k141_35_3, k141_65_13, k141_95_82, k141_108_28, k141_127_36, k141_130_106, k141_50_8, k141_65_193, k141_8_399, k141_65_206, k141_8_132, k141_65_416, k141_99_6, k141_130_94, k141_23_27, k141_98_154, k141_13_16, k141_40_135, k141_8_317, k141_40_137, k141_104_43, k141_95_251, k141_98_9, k141_130_42, k141_130_43, k141_40_166, k141_40_167, k141_100_19, k141_100_53, k141_61_88, k141_130_70, k141_104_82, k141_127_126, k141_104_81, k141_119_93, k141_98_167, k141_101_54, k141_40_128, k141_65_8, k141_37_11, k141_76_49, k141_98_297, k141_101_279, k141_35_28, k141_65_80, k141_95_154, k141_65_313, k141_40_52, k141_65_312, k141_113_145, k141_23_15, k141_95_150, k141_65_415, k141_65_418, k141_113_122, k141_130_37, k141_65_348, k141_72_18, k141_127_130, k141_98_133, k141_98_188, k141_98_213, k141_98_230, k141_8_33, k141_12_24, k141_113_144